Penicillin and cephalosporin biosynthesis - Streptomyces noursei NK660
KEGG pathway salu00311
Organism: Streptomyces noursei NK660 (Prokaryotes > Bacteria > Actinomycetota > Streptomyces)
Derived from the reference map by orthology, which does not show that the pathway is active here.
Class: Metabolism > Biosynthesis of other secondary metabolites

Penicillins (Penams) and cephalosporins (cephems) are beta-lactam antibiotics containing 6-aminopenicillanate (6-APA) and 7-aminocephalosporanate (7-ACA) nuclei, respectively. 6-APA and 7-ACA are key intermediates for a variety of semisynthetic penicillin and cephalosporin derivatives. Penicillins are produced only by fungi, while cephalosporins (including cephamycins) are produced by fungi and bacteria. Both antibiotics are synthesized from L-2-aminoadipate, L-cysteine and L-valine through a common pathway. It starts with the condensation of these three amino acids by the non-ribosomal peptide synthetase to form the tripeptide delta-(L-2-aminoadipyl)-L-cysteinyl-D-valine (ACV). The linear ACV tripeptide is then converted to bicyclic isopenicillin N by isopenicillin N synthase, in which the beta-lactam ring is formed. Isopenicillin N is the branch point of penicillin and cephalosporin pathways.

Reactions:
- Cephalosporin C => Deacetylcephalosporin C. Cephalosporin C + H2O <=> Deacetylcephalosporin C + Acetate (R03062, EC 3.1.1.41). Catalysed by cephalosporin-C deacetylase: DC74_6913.
- Cephalosporin C => (7R)-7-(5-Carboxy-5-oxopentanoyl)aminocephalosporinate. Cephalosporin C + H2O + Oxygen <=> (7R)-7-(5-Carboxy-5-oxopentanoyl)aminocephalosporinate + Ammonia + Hydrogen peroxide (R07400, EC 1.4.3.3). Catalysed by D-amino-acid oxidase: DC74_6759.
- Penicillin => 6-Aminopenicillanate. Penicillin + H2O <=> Carboxylate + 6-Aminopenicillanate (R02170, EC 3.5.1.11). Catalysed by penicillin G amidase: DC74_3640.
- Penicillin => Penicilloic acid. Penicillin + H2O <=> Penicilloic acid (R06363, EC 3.5.2.6). Catalysed by beta-lactamase class A: DC74_650, DC74_5037, DC74_1278, DC74_1280, DC74_648.

Other genes on the map:
- DC74_7901: peptidase C45, acyl-coenzyme A/6-aminopenicillanic acid acyl-transferase [K19200]
